Model Exported from COBRA Toolbox (hongzhonglu/yeast_GEM_multi_omics_analysis): Vitamin b6 metabolism
Organism: Saccharomyces cerevisiae S288C
3 reactions and 2 genes.

- 4-(phosphonooxy)-L-threonine + H2O -> 4-hydroxy-L-threonine + phosphate in the cytoplasm. 4-hydroxy-L-threonine synthase, encoded by THR4.
- H2O + pyridoxamine 5'-phosphate -> phosphate + pyridoxamine in the cytoplasm. pyridoxamine phosphatase, no gene assigned.
- ATP + pyridoxine -> ADP + H+ + pyridoxine 5'-phosphate in the cytoplasm. pyridoxine kinase, encoded by BUD16.

Genes: THR4, BUD16